One subsystem of 119602.564 (emmamglass/PATHGENN), a genome-scale metabolic model of Streptococcus dysgalactiae subsp. equisimilis: 38 reactions and 15 genes.
The model file names no subsystems; reactions are grouped by the subsystem or pathway that their identifiers have in BiGG, VMH, KEGG or MetaCyc, so a group may be only a fragment of its pathway.
The model names genes by KEGG entries, such as sds:SDEG_1820. These are probably homologs, not this organism's own genes.

1. 2enoyl-acp reductase (c4:0), EC 1.3.1.9, 2.3.1.86
   NAD + Butyryl-ACP ⇌ But-2-enoyl-[acyl-carrier protein] + NADH + 2 H+  (cytosol)
   Genes: sds:SDEG_1820 or sda:GGS_1463

2. Crotonoyl-[Acyl-Carrier-Protein] Hydratase, EC 4.2.1.58
   (R)-3-Hydroxybutanoyl-[acyl-carrier protein] ⇌ H2O + But-2-enoyl-[acyl-carrier protein]  (cytosol)
   Genes: sds:SDEG_1815

3. C-acyltransferase(decarboxylating, oxoacyl- and enoyl-reducing), EC 1.3.1.9, 2.3.1.86
   NAD + Myristoyl-ACP ⇌ (2E)-Tetradecenoyl-[acp] + NADH + 2 H+  (cytosol)
   Genes: sds:SDEG_1820 or sda:GGS_1463

4. Fatty-Acid Synthase, EC 2.3.1.85, 2.3.1.86, 4.2.1.59
   HMA ⇌ H2O + (2E)-Tetradecenoyl-[acp]  (cytosol)
   Genes: sds:SDEG_1815

5. Trans Dodec-2-Enoyl-[Acp] Reductase, EC 1.3.1.9, 2.3.1.86
   NAD + Dodecanoyl-ACP ⇌ (2E)-Dodecenoyl-[acp] + NADH + 2 H+  (cytosol)
   Genes: sds:SDEG_1820 or sda:GGS_1463

6. Fatty-Acid Synthase, EC 2.3.1.85, 2.3.1.86, 4.2.1.58
   D-3-Hydroxydodecanoyl-[acp] ⇌ H2O + (2E)-Dodecenoyl-[acp]  (cytosol)
   Genes: sds:SDEG_1815

7. 2enoyl-acp reductase (c16:0), EC 1.3.1.9, 2.3.1.86
   NAD + hexadecanoyl-acp ⇌ (2E)-Hexadecenoyl-[acp] + NADH + H+  (cytosol)
   Genes: sds:SDEG_1820 or sda:GGS_1463

8. Fatty-Acid Synthase, EC 2.3.1.85, 2.3.1.86, 4.2.1.61
   2 H+ + R-3-hydroxypalmitoyl-acyl-carrierprotein- ⇌ H2O + (2E)-Hexadecenoyl-[acp]  (cytosol)
   Genes: sds:SDEG_1815

9. Trans Oct-2-Enoyl-[Acp] Reductase, EC 1.3.1.9, 2.3.1.86
   NAD + Octanoyl-ACP ⇌ (2E)-Octenoyl-[acp] + NADH + H+  (cytosol)
   Genes: sds:SDEG_1820 or sda:GGS_1463

10. Fatty-Acid Synthase, EC 2.3.1.85, 2.3.1.86, 4.2.1.58
   (R)-3-Hydroxyoctanoyl-[acyl-carrier protein] ⇌ H2O + (2E)-Octenoyl-[acp]  (cytosol)
   Genes: sds:SDEG_1815

11. 2enoyl-acp reductase (c10:0), EC 1.3.1.9, 2.3.1.86
   NAD + Decanoyl-ACP ⇌ (2E)-Decenoyl-[acp] + NADH + 2 H+  (cytosol)
   Genes: sds:SDEG_1820 or sda:GGS_1463

12. decenoyl-[acyl-carrier-protein] delta2-trans-delta3-cis-isomerase, EC 5.3.3.14
   (2E)-Decenoyl-[acp] ⇌ cis-3-Decenoyl-[acyl-carrier protein]  (cytosol)
   Genes: sds:SDEG_1824

13. Fatty-Acid Synthase, EC 2.3.1.85, 2.3.1.86, 4.2.1.58
   (R)-3-Hydroxydecanoyl-[acyl-carrier protein] ⇌ H2O + H+ + (2E)-Decenoyl-[acp]  (cytosol)
   Genes: sds:SDEG_1815

14. Trans Hex-2-Enoyl-[Acp]-Reductase, EC 1.3.1.9, 2.3.1.86
   NAD + Hexanoyl-ACP ⇌ (2E)-Hexenoyl-[acp] + NADH + H+  (cytosol)
   Genes: sds:SDEG_1820 or sda:GGS_1463

15. Fatty-Acid Synthase, EC 2.3.1.85, 2.3.1.86, 4.2.1.58
   D-3-Hydroxyhexanoyl-[acp] ⇌ H2O + (2E)-Hexenoyl-[acp]  (cytosol)
   Genes: sds:SDEG_1815

16. ACCOACr, EC 6.4.1.2
   ATP + Acetyl-CoA + H2CO3 → Malonyl-CoA + ADP + Phosphate + H+  (cytosol)
   Genes: sdg:SDE12394_08975 or sds:SDEG_1813 or sdg:SDE12394_08965 or sdg:SDE12394_08955

17. FabD, EC 2.3.1.39, 2.3.1.85, 2.3.1.86
   H+ + Malonyl-CoA + ACP ⇌ CoA + Malonyl-acyl-carrierprotein-  (cytosol)
   Genes: sdg:SDE12394_08990

18. 3-oxo-hexanoyl-[acyl-carrier protein] synthase, EC 2.3.1.179, 2.3.1.180, 2.3.1.41
   Butyryl-ACP + Malonyl-acyl-carrierprotein- ⇌ CO2 + 3-Oxohexanoyl-[acp] + ACP  (cytosol)
   Genes: sdg:SDE12394_08980

19. 3-Hydroxyhexanoyl-[Acyl-Carrier Protein] Reductase, EC 1.1.1.100, 2.3.1.85, 2.3.1.86
   D-3-Hydroxyhexanoyl-[acp] + NADP ⇌ NADPH + 3-Oxohexanoyl-[acp]  (cytosol)
   Genes: sds:SDEG_0480 or sdg:SDE12394_08985

20. 3-oxoacyl-[acyl-carrier-protein] synthase, EC 2.3.1.179, 2.3.1.180, 2.3.1.41
   Myristoyl-ACP + Malonyl-acyl-carrierprotein- ⇌ 3-oxohexadecanoyl-acp + CO2 + ACP  (cytosol)
   Genes: sdg:SDE12394_08980

21. (3R)-3-Hydroxypalmitoyl-[acyl-carrier-protein]:NADP+ oxidoreductase, EC 1.1.1.100, 2.3.1.85, 2.3.1.86
   R-3-hydroxypalmitoyl-acyl-carrierprotein- + NADP + 2 H+ ⇌ NADPH + 3-oxohexadecanoyl-acp  (cytosol)
   Genes: sds:SDEG_0480 or sdg:SDE12394_08985

22. 3-oxo-decanoyl-[acyl-carrier protein] synthase, EC 2.3.1.179, 2.3.1.180, 2.3.1.41
   Octanoyl-ACP + Malonyl-acyl-carrierprotein- ⇌ 3-oxodecanoyl-acp + CO2 + ACP  (cytosol)
   Genes: sdg:SDE12394_08980

23. (3R)-3-Hydroxydecanoyl-[acyl-carrier-protein]:NADP+ oxidoreductase, EC 1.1.1.100, 2.3.1.85, 2.3.1.86
   (R)-3-Hydroxydecanoyl-[acyl-carrier protein] + NADP ⇌ NADPH + H+ + 3-oxodecanoyl-acp  (cytosol)
   Genes: sds:SDEG_0480 or sdg:SDE12394_08985

24. Beta-Ketoacyl-Acp Synthetase, EC 2.3.1.179, 2.3.1.180, 2.3.1.41
   Dodecanoyl-ACP + Malonyl-acyl-carrierprotein- ⇌ 3-oxotetradecanoyl-acp + CO2 + ACP  (cytosol)
   Genes: sdg:SDE12394_08980

25. 3-Oxo-Meristoyl-[Acyl-Carrier Protein] Reductase, EC 1.1.1.100, 2.3.1.85, 2.3.1.86
   HMA + NADP ⇌ NADPH + 3-oxotetradecanoyl-acp  (cytosol)
   Genes: sds:SDEG_0480 or sdg:SDE12394_08985

26. 3-oxo-octanoyl-[acyl-carrier protein] synthase, EC 2.3.1.179, 2.3.1.180, 2.3.1.41
   Hexanoyl-ACP + H+ + Malonyl-acyl-carrierprotein- ⇌ 3-oxooctanoyl-acp + CO2 + ACP  (cytosol)
   Genes: sdg:SDE12394_08980

27. (3R)-3-Hydroxyoctanoyl-[acyl-carrier-protein]:NADP+ oxidoreductase, EC 1.1.1.100, 2.3.1.85, 2.3.1.86
   (R)-3-Hydroxyoctanoyl-[acyl-carrier protein] + NADP ⇌ NADPH + H+ + 3-oxooctanoyl-acp  (cytosol)
   Genes: sds:SDEG_0480 or sdg:SDE12394_08985

28. Acetoacetyl-[Acyl-Carrier Protein] Synthase, EC 2.3.1.179, 2.3.1.180, 2.3.1.41
   Acetyl-ACP + Malonyl-acyl-carrierprotein- ⇌ Acetoacetyl-ACP + CO2 + ACP  (cytosol)
   Genes: sdg:SDE12394_08980

29. (3R)-3-Hydroxybutanoyl-[acyl-carrier protein]:NADP+ oxidoreductase, EC 1.1.1.100, 2.3.1.85, 2.3.1.86
   (R)-3-Hydroxybutanoyl-[acyl-carrier protein] + NADP ⇌ NADPH + Acetoacetyl-ACP  (cytosol)
   Genes: sds:SDEG_0480 or sdg:SDE12394_08985

30. 3-oxo-dodecanoyl-[acyl-carrier protein] synthase, EC 2.3.1.179, 2.3.1.180, 2.3.1.41
   Decanoyl-ACP + Malonyl-acyl-carrierprotein- ⇌ 3-oxododecanoyl-acp + CO2 + ACP  (cytosol)
   Genes: sdg:SDE12394_08980

31. 3-Oxo-Dodecanoyl-[Acyl-Carrier Protein] Reductase, EC 1.1.1.100, 2.3.1.85, 2.3.1.86
   D-3-Hydroxydodecanoyl-[acp] + NADP ⇌ NADPH + 3-oxododecanoyl-acp  (cytosol)
   Genes: sds:SDEG_0480 or sdg:SDE12394_08985

32. 3-Oxoacyl-[Acyl-Carrier-Protein] Synthase Homolog, EC 2.3.1.-, 2.3.1.179, 2.3.1.41
   hexadecanoyl-acp + H+ + Malonyl-acyl-carrierprotein- ⇌ 3-Oxostearoyl-[acp] + CO2 + ACP  (cytosol)
   Genes: sdg:SDE12394_08980

33. Fatty-Acyl-Acp Hydrolase (N-C8:0), EC 3.1.2.-, 3.1.2.14
   H2O + Octanoyl-ACP ⇌ octanoate + H+ + ACP  (cytosol)
   Genes: sda:GGS_1119

34. Fatty-Acyl-Acp Hydrolase (N-C10:0), EC 3.1.2.-, 3.1.2.14
   H2O + Decanoyl-ACP ⇌ Decanoate + H+ + ACP  (cytosol)
   Genes: sda:GGS_1119

35. 3.1.2.21-RXN, EC 3.1.2.14
   H2O + Dodecanoyl-ACP ⇌ ddca + H+ + ACP  (cytosol)
   Genes: sda:GGS_1119

36. Acetyl-Coa Acp Transacylase, EC 2.3.1.179, 2.3.1.180, 2.3.1.38
   Acetyl-CoA + ACP ⇌ CoA + Acetyl-ACP  (cytosol)

37. Oleoyl-[acyl-carrier-protein] hydrolase, EC 2.3.1.85, 3.1.2.14
   H2O + hexadecanoyl-acp ⇌ Palmitate + ACP  (cytosol)

38. Acyl-Coenzyme A Ligase, EC 6.2.1.3
   Palmitate + ATP + CoA → Palmitoyl-CoA + PPi + AMP + H+  (cytosol)
   Genes: sda:GGS_0537 or vim:GWK91_03040

Subsystem: Fatty acid biosynthesis